# Cardiolipin Biosynthesis CL(13:0/14:0/18:0/23:0) (SMP0303592)

Organism: Mus musculus
Category: Metabolite Pathway / Metabolic

## Description
Cardiolipin (CL) is an important component of the inner mitochondrial membrane where it constitutes about 20% of the total lipid composition. It is essential for the optimal function of numerous enzymes that are involved in mitochondrial energy metabolism (Wikipedia). Cardiolipin biosynthesis occurs mainly in the mitochondria, but there also exists an alternative synthesis route for CDP-diacylglycerol that takes place in the endoplasmic reticulum. This second route may supplement this pathway. All membrane-localized enzymes are coloured dark green in the image. First, dihydroxyacetone phosphate (or glycerone phosphate) from glycolysis is used by the cytosolic enzyme glycerol-3-phosphate dehydrogenase [NAD(+)] to synthesize sn-glycerol 3-phosphate. Second, the mitochondrial outer membrane enzyme glycerol-3-phosphate acyltransferase esterifies an acyl-group to the sn-1 position of sn-glycerol 3-phosphate to form 1-acyl-sn-glycerol 3-phosphate (lysophosphatidic acid or LPA). Third, the enzyme 1-acyl-sn-glycerol-3-phosphate acyltransferase converts LPA into phosphatidic acid (PA or 1,2-diacyl-sn-glycerol 3-phosphate) by esterifying an acyl-group to the sn-2 position of the glycerol backbone. PA is then transferred to the inner mitochondrial membrane to continue cardiolipin synthesis. Fourth, magnesium-dependent phosphatidate cytidylyltransferase catalyzes the conversion of PA into CDP-diacylglycerol. Fifth, CDP-diacylglycerol--glycerol-3-phosphate 3-phosphatidyltransferase synthesizes phosphatidylglycerophosphate (PGP). Sixth, phosphatidylglycerophosphatase and protein-tyrosine phosphatase dephosphorylates PGP to form phosphatidylglycerol (PG). Last, cardiolipin synthase catalyzes the synthesis of cardiolipin by transferring a phosphatidyl group from a second CDP-diacylglycerol to PG. It requires a divalent metal cation cofactor.

## References
PMID 3027100, PMID 3755721, PMID 3015943, PMID 1721057, PMID 16682971, PMID 16141072